bin36.mdl (vicru93/Community-scale-metabolic-modelling-in-AD): Valine, leucine and isoleucine biosynthesis
Organism: an organism or community that the file does not name
15 reactions and 18 genes.
The model file names no subsystems; reactions are grouped by the subsystem or pathway that their identifiers have in BiGG, VMH, KEGG or MetaCyc, so a group may be only a fragment of its pathway.

1. 3-Isopropylmalate hydro-lyase, EC 4.2.1.33
   3-Isopropylmalate ⇌ H2O + 2-Isopropylmaleate  (cytosol)
   Genes: bin36_SPAdes_re-assembly_contigs.fa_assembly.RAST.CDS.876 and bin36_SPAdes_re-assembly_contigs.fa_assembly.RAST.CDS.877_mRNA and bin36_SPAdes_re-assembly_contigs.fa_assembly.RAST.CDS.876_mRNA and bin36_SPAdes_re-assembly_contigs.fa_assembly.RAST.CDS.877
   Rhea 10678; KEGG R04001; MetaNetX MNXR100827, MNXR141683

2. 2-Isopropylmalate hydro-lyase, EC 4.2.1.33
   2-Isopropylmalate ⇌ H2O + 2-Isopropylmaleate  (cytosol)
   Genes: (bin36_SPAdes_re-assembly_contigs.fa_assembly.RAST.CDS.876 and bin36_SPAdes_re-assembly_contigs.fa_assembly.RAST.CDS.876_mRNA) or (bin36_SPAdes_re-assembly_contigs.fa_assembly.RAST.CDS.877_mRNA and bin36_SPAdes_re-assembly_contigs.fa_assembly.RAST.CDS.877)
   Rhea 16296; KEGG R03968; MetaNetX MNXR100826, MNXR132709

3. 3-Isopropylmalate:NAD+ oxidoreductase, EC 1.1.1.85
   NAD + 3-Isopropylmalate ⇌ NADH + H+ + 2-isopropyl-3-oxosuccinate  (cytosol)
   Genes: bin36_SPAdes_re-assembly_contigs.fa_assembly.RAST.CDS.88_mRNA and bin36_SPAdes_re-assembly_contigs.fa_assembly.RAST.CDS.88
   Rhea 10895; KEGG R04426; MetaNetX MNXR142034, MNXR100878

4. 2-Oxo-4-methyl-3-carboxypentanoate decarboxylation
   H+ + 2-isopropyl-3-oxosuccinate → CO2 + 4MOP  (cytosol)
   Rhea 25079, 25081; KEGG R01652; MetaNetX MNXR102180

5. (2R,3S)-3-methylmalate:NAD+ oxidoreductase, EC 1.1.1.85
   NADH + CO2 + 2-Oxobutyrate ⇌ NAD + D-erythro-3-Methylmalate  (cytosol)
   Genes: bin36_SPAdes_re-assembly_contigs.fa_assembly.RAST.CDS.88_mRNA and bin36_SPAdes_re-assembly_contigs.fa_assembly.RAST.CDS.88
   Rhea 32718; KEGG R00994; MetaNetX MNXR106779

6. (R)-2,3-Dihydroxy-3-methylbutanoate:NADP+ oxidoreductase (isomerizing), EC 1.1.1.86
   NADP + 2,3-Dihydroxy-isovalerate ⇌ NADPH + H+ + 2-Oxo-3-hydroxyisovalerate  (cytosol)
   Genes: bin36_SPAdes_re-assembly_contigs.fa_assembly.RAST.CDS.169_mRNA and bin36_SPAdes_re-assembly_contigs.fa_assembly.RAST.CDS.169
   Rhea 31142; KEGG R04440; MetaNetX MNXR100904, MNXR134439

7. rxn05109, EC 2.3.1.182
   H2O + Pyruvate + Acetyl-CoA → CoA + H+ + D-Citramalate  (cytosol)
   Genes: bin36_SPAdes_re-assembly_contigs.fa_assembly.RAST.CDS.925 and bin36_SPAdes_re-assembly_contigs.fa_assembly.RAST.CDS.925_mRNA
   Rhea 19048; KEGG R07399; MetaNetX MNXR111048

8. pyruvate:2-oxobutanoate acetaldehydetransferase (decarboxylating), EC 2.2.1.6
   Pyruvate + H+ + 2-Oxobutyrate → CO2 + 2-Aceto-2-hydroxybutanoate  (cytosol)
   Genes: bin36_SPAdes_re-assembly_contigs.fa_assembly.RAST.CDS.321_mRNA and bin36_SPAdes_re-assembly_contigs.fa_assembly.RAST.CDS.321 and bin36_SPAdes_re-assembly_contigs.fa_assembly.RAST.CDS.320_mRNA and bin36_SPAdes_re-assembly_contigs.fa_assembly.RAST.CDS.320
   Rhea 27655, 27657; KEGG R08648; MetaNetX MNXR135723, MNXR95260

9. (S)-2-Aceto-2-hydroxybutanoate:NADP+ oxidoreductase (isomerizing), EC 5.4.99.3, 1.1.1.86
   2-Aceto-2-hydroxybutanoate → (R)-3-Hydroxy-3-methyl-2-oxopentanoate  (cytosol)
   Rhea 25407; KEGG R05069; MetaNetX MNXR134507, MNXR100903

10. (R)-2,3-Dihydroxy-3-methylpentanoate:NADP+ oxidoreductase (isomerizing), EC 1.1.1.86
   NADPH + H+ + (R)-3-Hydroxy-3-methyl-2-oxopentanoate → NADP + 2,3-Dihydroxy-3-methylvalerate  (cytosol)
   KEGG R05068; MetaNetX MNXR134506, MNXR100905

11. (R)-2,3-Dihydroxy-3-methylpentanoate hydro-lyase, EC 4.2.1.9
   2,3-Dihydroxy-3-methylvalerate → H2O + 3MOP  (cytosol)
   Genes: bin36_SPAdes_re-assembly_contigs.fa_assembly.RAST.CDS.836 and bin36_SPAdes_re-assembly_contigs.fa_assembly.RAST.CDS.836_mRNA
   Rhea 27697, 27695; KEGG R05070; MetaNetX MNXR97359, MNXR134508

12. pyruvate:pyruvate acetaldehydetransferase (decarboxylating), EC 2.2.1.6, 4.1.3.18
   2 Pyruvate + H+ → CO2 + (2S)-2-hydroxy-2-methyl-3-oxobutanoate  (cytosol)
   Genes: bin36_SPAdes_re-assembly_contigs.fa_assembly.RAST.CDS.321_mRNA and bin36_SPAdes_re-assembly_contigs.fa_assembly.RAST.CDS.321 and bin36_SPAdes_re-assembly_contigs.fa_assembly.RAST.CDS.320_mRNA and bin36_SPAdes_re-assembly_contigs.fa_assembly.RAST.CDS.320
   Rhea 25252; KEGG R00226; MetaNetX MNXR95271

13. (R)-2,3-Dihydroxy-3-methylbutanoate hydro-lyase, EC 4.2.1.9
   (2R)-2,3-dihydroxy-3-methylbutanoate → H2O + 3-Methyl-2-oxobutanoate  (cytosol)
   Genes: bin36_SPAdes_re-assembly_contigs.fa_assembly.RAST.CDS.836 and bin36_SPAdes_re-assembly_contigs.fa_assembly.RAST.CDS.836_mRNA
   Rhea 24812; KEGG R04441; MetaNetX MNXR97358

14. acetyl-CoA:3-methyl-2-oxobutanoate C-acetyltransferase (thioester-hydrolysing, carboxymethyl-forming), EC 2.3.3.13, 4.1.3.12
   H2O + Acetyl-CoA + 3-Methyl-2-oxobutanoate → CoA + H+ + 2-Isopropylmalate  (cytosol)
   Genes: bin36_SPAdes_re-assembly_contigs.fa_assembly.RAST.CDS.347 and bin36_SPAdes_re-assembly_contigs.fa_assembly.RAST.CDS.347_mRNA
   Rhea 21525, 21527; KEGG R01213; MetaNetX MNXR132738, MNXR100879

15. L-Valine:pyruvate aminotransferase, EC 2.6.1.66
   Pyruvate + L-Valine → L-Alanine + 3-Methyl-2-oxobutanoate  (cytosol)
   Rhea 22915; KEGG R01215; MetaNetX MNXR105217

Genes: bin36_SPAdes_re-assembly_contigs.fa_assembly.RAST.CDS.347, bin36_SPAdes_re-assembly_contigs.fa_assembly.RAST.CDS.347_mRNA, bin36_SPAdes_re-assembly_contigs.fa_assembly.RAST.CDS.876, bin36_SPAdes_re-assembly_contigs.fa_assembly.RAST.CDS.877_mRNA, bin36_SPAdes_re-assembly_contigs.fa_assembly.RAST.CDS.876_mRNA, bin36_SPAdes_re-assembly_contigs.fa_assembly.RAST.CDS.877, bin36_SPAdes_re-assembly_contigs.fa_assembly.RAST.CDS.88_mRNA, bin36_SPAdes_re-assembly_contigs.fa_assembly.RAST.CDS.88, bin36_SPAdes_re-assembly_contigs.fa_assembly.RAST.CDS.836, bin36_SPAdes_re-assembly_contigs.fa_assembly.RAST.CDS.836_mRNA, bin36_SPAdes_re-assembly_contigs.fa_assembly.RAST.CDS.169_mRNA, bin36_SPAdes_re-assembly_contigs.fa_assembly.RAST.CDS.169, bin36_SPAdes_re-assembly_contigs.fa_assembly.RAST.CDS.925, bin36_SPAdes_re-assembly_contigs.fa_assembly.RAST.CDS.925_mRNA, bin36_SPAdes_re-assembly_contigs.fa_assembly.RAST.CDS.321_mRNA, bin36_SPAdes_re-assembly_contigs.fa_assembly.RAST.CDS.321, bin36_SPAdes_re-assembly_contigs.fa_assembly.RAST.CDS.320_mRNA, bin36_SPAdes_re-assembly_contigs.fa_assembly.RAST.CDS.320